Tetracycline biosynthesis in Vibrio cholerae serotype O1 (strain MJ-1236)
Subsystem of Path2Models BMID000000140745, a genome-scale metabolic model of Vibrio cholerae serotype O1 (strain MJ-1236). It holds 1 reaction and 4 genes.
The model assigns no subsystems; reactions are grouped by the KEGG pathway of their KEGG reaction, so a group may be only a fragment of its pathway. Arrows are two-way because the pipeline did not curate directions.

1. Acetyl-CoA:carbon-dioxide ligase (ADP-forming) (MNXR358_i), EC 6.4.1.2
   H(+) + malonyl-CoA(5-) + ADP + phosphate ⇌ acetyl-CoA(4-) + ATP + bicarbonate  (intracellular)
   Genes: VCD_001324 or VCD_001325 or VCD_002097 or VCD_003338
   KEGG R00742